Path2Models BMID000000141082: Lipoic acid metabolism
Organism: Melissococcus plutonius (strain ATCC 35311 / CIP 104052 / LMG 20360 / NCIMB 702443)
2 reactions and 3 genes.
The model assigns no subsystems; reactions are grouped by the KEGG pathway of their KEGG reaction, so a group may be only a fragment of its pathway. Arrows are two-way because the pipeline did not curate directions.

1. R07771 (MNXR60509_i), EC 2.7.7.63
   AMP + a [lipoyl-carrier protein] N6-lipoyl-L-lysine <-> lipoyl-AMP(1-) + apoprotein  (intracellular)
   Genes: MPTP_1774

2. ATP:lipoate adenylyltransferase (MNXR8719_i), EC 2.7.7.63
   H(+) + lipoate + ATP <-> diphosphate(3-) + lipoyl-AMP(1-)  (intracellular)
   Genes: MPTP_1774 or MetaCyc_GH20_1013_MONOMER or MetaCyc_GH20_1774_MONOMER

Genes: MPTP_1774, MetaCyc_GH20_1013_MONOMER, MetaCyc_GH20_1774_MONOMER